One subsystem of Gut microbiome atlas model msp_1331, a genome-scale metabolic model of Hafnia paralvei (metagenomic species pangenome msp_1331): 59 reactions.
The model file names no subsystems; reactions are grouped by the subsystem or pathway that their identifiers have in BiGG, VMH, KEGG or MetaCyc, so a group may be only a fragment of its pathway.

1. ATP phosphohydrolase (protein-secreting), EC 3.6.1.3, 3.6.1.5, 3.6.1.8, 3.6.1.15, 3.6.3.1, 3.6.3.2, 3.6.3.3, 3.6.3.4, 3.6.3.5, 3.6.3.6, 3.6.3.7, 3.6.3.8, 3.6.3.9, 3.6.3.10, 3.6.3.11, 3.6.3.12, 3.6.3.14, 3.6.3.15, 3.6.3.16, 3.6.3.17, 3.6.3.18, 3.6.3.19, 3.6.3.20, 3.6.3.21, 3.6.3.22, 3.6.3.23, 3.6.3.24, 3.6.3.25, 3.6.3.26, 3.6.3.27, 3.6.3.28, 3.6.3.29, 3.6.3.30, 3.6.3.31, 3.6.3.32, 3.6.3.33, 3.6.3.34, 3.6.3.35, 3.6.3.36, 3.6.3.37, 3.6.3.38, 3.6.3.39, 3.6.3.40, 3.6.3.41, 3.6.3.42, 3.6.3.43, 3.6.3.44, 3.6.3.46, 3.6.3.47, 3.6.3.48, 3.6.3.49, 3.6.3.50, 3.6.3.51, 3.6.3.52, 3.6.3.53, 3.6.4.1, 3.6.4.2, 3.6.4.3, 3.6.4.4, 3.6.4.5, 3.6.4.6, 3.6.4.7, 3.6.4.8, 3.6.4.9, 3.6.4.10, 3.6.4.11, 3.6.1.-
   H2O + ATP -> ADP + Phosphate + H+  (cytosol)

2. AMP phosphoribohydrolase, EC 3.2.2.4
   H2O + AMP <-> ribose-5-phosphate + Adenine  (cytosol)

3. AMP:pyrophosphate phosphoribosyltransferase, EC 2.4.2.7, 2.4.2.8
   PRPP + Adenine -> PPi + AMP  (cytosol)

4. Adenosine:orthophosphate ribosyltransferase, EC 2.4.2.1
   Phosphate + H+ + Adenosine <-> Adenine + Ribose 1-phosphate  (cytosol)

5. Deoxyadenosine:orthophosphate ribosyltransferase, EC 2.4.2.1, 2.4.2.4
   Phosphate + H+ + Deoxyadenosine <-> Adenine + deoxyribose-1-phosphate  (cytosol)

6. Deoxyguanosine:orthophosphate ribosyltransferase, EC 2.4.2.1, 2.4.2.4
   Phosphate + H+ + Deoxyguanosine <-> Guanine + deoxyribose-1-phosphate  (cytosol)

7. GMP:pyrophosphate phosphoribosyltransferase, EC 2.4.2.7, 2.4.2.8, 2.4.2.22
   PRPP + Guanine -> PPi + GMP  (cytosol)

8. ATP:(d)GMP phosphotransferase, EC 2.7.4.8
   ATP + GMP <-> ADP + GDP  (cytosol)

9. NADH:guanosine-5'-phosphate oxidoreductase(deaminating), EC 1.6.6.8, 1.7.1.7
   NADPH + 2 H+ + GMP -> NADP + NH3 + IMP  (cytosol)

10. Inosine 5'-monophosphate phosphohydrolase, EC 3.1.3.5, 3.1.3.5
   H2O + IMP -> Phosphate + H+ + Inosine  (cytosol)

11. inosine:orthophosphate ribosyltransferase, EC 2.4.2.1, 2.4.2.15
   Phosphate + H+ + Inosine <-> HYXN + Ribose 1-phosphate  (cytosol)

12. IMP:pyrophosphate phosphoribosyltransferase, EC 2.4.2.8
   PRPP + HYXN -> PPi + IMP  (cytosol)

13. IMP 1,2-hydrolase (decyclizing), EC 3.5.4.10
   H2O + IMP <-> FAICAR  (cytosol)

14. IMP:NAD+ oxidoreductase, EC 1.1.1.205
   H2O + NAD + IMP <-> NADH + H+ + XMP  (cytosol)

15. Xanthosine-5'-phosphate:L-glutamine amido-ligase (AMP-forming), EC 6.3.5.2
   H2O + ATP + L-Glutamine + XMP -> PPi + AMP + L-Glutamate + H+ + GMP  (cytosol)

16. Guanosine 5'-monophosphate phosphohydrolase, EC 3.1.3.5, 3.1.3.5
   H2O + GMP -> Phosphate + H+ + Guanosine  (cytosol)

17. guanosine:orthophosphate ribosyltransferase, EC 2.4.2.1, 2.4.2.15
   Phosphate + H+ + Guanosine <-> Guanine + Ribose 1-phosphate  (cytosol)

18. Xanthosine:orthophosphate ribosyltransferase, EC 2.4.2.1
   Phosphate + H+ + Xanthosine <-> XAN + Ribose 1-phosphate  (cytosol)

19. Xanthine:NAD+ oxidoreductase, EC 1.17.1.4, 1.1.1.204
   H2O + NAD + HYXN <-> NADH + H+ + XAN  (cytosol)

20. xanthine:NAD+ oxidoreductase, EC 1.17.1.4, 1.1.1.204
   H2O + NAD + XAN -> NADH + H+ + Urate  (cytosol)

21. XMP:pyrophosphate phosphoribosyltransferase, EC 2.4.2.22, 2.4.2.8
   PRPP + XAN -> PPi + XMP  (cytosol)

22. Xanthosine 5'-phosphate phosphohydrolase, EC 3.1.3.5, 3.1.3.5
   H2O + XMP -> Phosphate + H+ + Xanthosine  (cytosol)

23. IMP:L-aspartate ligase (GDP-forming), EC 6.3.4.4
   GTP + L-Aspartate + IMP <-> Phosphate + GDP + 2 H+ + Adenylosuccinate  (cytosol)

24. N6-(1,2-Dicarboxyethyl)AMP AMP-lyase, EC 4.3.2.2
   Adenylosuccinate <-> AMP + Fumarate  (cytosol)

25. 1-(5'-Phosphoribosyl)-5-amino-4-(N-succinocarboxamide)-imidazole, EC 4.3.2.2
   SAICAR <-> Fumarate + AICAR  (cytosol)

26. 10-Formyltetrahydrofolate:5'-phosphoribosyl-5-amino-4-, EC 2.1.2.3
   10-Formyltetrahydrofolate + AICAR -> Tetrahydrofolate + FAICAR  (cytosol)

27. Deoxyinosine:orthophosphate ribosyltransferase, EC 2.4.2.1, 2.4.2.4
   Phosphate + H+ + Deoxyinosine <-> HYXN + deoxyribose-1-phosphate  (cytosol)

28. Adenosine 5'-monophosphate phosphohydrolase, EC 3.1.3.5, 3.1.3.5
   H2O + AMP -> Phosphate + H+ + Adenosine  (cytosol)

29. ATP:nucleoside-diphosphate phosphatransferase, EC 2.7.4.6
   ATP + GDP <-> ADP + GTP  (cytosol)

30. ATP:nucleoside-diphosphate phosphatransferase, EC 2.7.4.6
   ATP + NDP <-> ADP + NTP  (cytosol)

31. Guanosine 5'-triphosphate pyrophosphohydrolase, EC 3.6.1.8, 3.6.1.19
   H2O + GTP -> PPi + GMP  (cytosol)

32. ATP:GTP 3'-pyrophosphotransferase, EC 2.7.6.5
   ATP + GTP -> AMP + Guanosine 5'-triphosphate,3'-diphosphate  (cytosol)

33. Guanosine 3'-diphosphate 5'-triphosphate 5'-phosphohydrolase, EC 3.6.1.11, 3.6.1.40
   H2O + Guanosine 5'-triphosphate,3'-diphosphate -> Phosphate + H+ + Guanosine 3',5'-bis(diphosphate)  (cytosol)

34. GTP:pyruvate O2-phosphotransferase, EC 2.7.1.40
   GDP + Phosphoenolpyruvate -> Pyruvate + GTP  (cytosol)

35. ATP:nucleoside-diphosphate phosphatransferase, EC 2.7.4.6
   ATP + IDP <-> ADP + ITP  (cytosol)

36. Inosine 5'-triphosphate pyrophosphohydrolase, EC 3.6.1.8, 3.6.1.19
   H2O + ITP -> PPi + IMP  (cytosol)

37. ADPribose ribophosphohydrolase, EC 3.6.1.13
   H2O + ADPribose -> AMP + ribose-5-phosphate  (cytosol)

38. 5-Phosphoribosylamine:pyrophosphate phosphoribosyltransferase, EC 2.4.2.14
   H2O + L-Glutamine + PRPP -> PPi + L-Glutamate + 5-Phosphoribosylamine  (cytosol)

39. 5-Phospho-D-ribosylamine:glycine ligase (ADP-forming), EC 6.3.4.13
   ATP + Glycine + 5-Phosphoribosylamine -> ADP + Phosphate + H+ + GAR  (cytosol)

40. 10-Formyltetrahydrofolate:5'-phosphoribosylglycinamide, EC 2.1.2.2
   10-Formyltetrahydrofolate + GAR -> H+ + Tetrahydrofolate + N-Formyl-GAR  (cytosol)

41. 5'-Phosphoribosylformylglycinamide:L-glutamine amido-ligase, EC 6.3.5.3
   H2O + ATP + L-Glutamine + N-Formyl-GAR -> ADP + Phosphate + L-Glutamate + H+ + 5'-Phosphoribosylformylglycinamidine  (cytosol)

42. 2-(Formamido)-N1-(5-phosphoribosyl)acetamidine cyclo-ligase, EC 6.3.3.1
   ATP + 5'-Phosphoribosylformylglycinamidine <-> ADP + Phosphate + H+ + AIR  (cytosol)

43. 1-(5-Phospho-D-ribosyl)-5-amino-4-imidazolecarboxylate carboxy-lyase, EC 4.1.1.21
   H+ + 5'-Phosphoribosyl-4-carboxy-5-aminoimidazole <-> CO2 + AIR  (cytosol)

44. allantoate amidinohydrolase (decarboxylating), EC 3.5.3.9
   H2O + 2 H+ + Allantoate -> CO2 + NH3 + Ureidoglycine  (cytosol)

45. XTP pyrophosphohydrolase, EC 3.6.1.19
   H2O + XTP -> PPi + XMP  (cytosol)

46. ATP:nucleoside-diphosphate phosphatransferase, EC 2.7.4.6
   ATP + dIDP <-> ADP + dITP  (cytosol)

47. 2'-Deoxyinosine-5'-triphosphate pyrophosphohydrolase, EC 3.6.1.19
   H2O + dITP -> PPi + dIMP  (cytosol)

48. 2',3'-Cyclic AMP 3'-nucleotidohydrolase, EC 3.1.4.16
   H2O + 2',3'-Cyclic AMP -> 3'-AMP  (cytosol)

49. 3'-Adenosine monophosphate phosphohydrolase, EC 3.1.3.6
   H2O + 3'-AMP -> Phosphate + H+ + Adenosine  (cytosol)

50. 2',3'-Cyclic GMP 3'-nucleotidohydrolase, EC 3.1.4.16
   H2O + 2',3'-Cyclic GMP -> Gp  (cytosol)

51. Guanosine 3'-phosphate phosphohydrolase, EC 3.1.3.6
   H2O + Gp -> Phosphate + H+ + Guanosine  (cytosol)

52. 5-carboxyamino-1-(5-phospho-D-ribosyl)imidazole carboxymutase, EC 5.4.99.18
   5'-Phosphoribosyl-4-carboxy-5-aminoimidazole -> H+ + 5-phosphoribosyl-5-carboxyaminoimidazole  (cytosol)

53. Ribonucleotide reductase: GTP, EC 1.17.4.2
   GTP + trdrd -> H2O + dGTP + trdox  (cytosol)

54. 2'-Deoxyguanosine 5'-triphosphate pyrophosphohydrolase, EC 3.6.1.19
   H2O + dGTP -> PPi + dGMP  (cytosol)

55. 2'-Deoxyguanosine 5'-monophosphate phosphohydrolase, EC 3.1.3.5, 3.1.3.5
   H2O + dGMP -> Phosphate + H+ + Deoxyguanosine  (cytosol)

56. dGTP triphosphohydrolase, EC 3.1.5.1
   H+ + Deoxyguanosine + Triphosphate -> H2O + dGTP  (cytosol)

57. ATP:nucleoside-diphosphate phosphatransferase, EC 2.7.4.6
   ATP + dGDP <-> ADP + dGTP  (cytosol)

58. ATP:(d)GMP phosphotransferase, EC 2.7.4.12, 2.7.4.8
   ATP + dGMP <-> ADP + dGDP  (cytosol)

59. dATP:pyruvate O2-phosphotransferase, EC 2.7.1.40
   Phosphoenolpyruvate + dGDP -> Pyruvate + dGTP  (cytosol)

Subsystem: Purine metabolism